A KEGG organism pathway
Organism: Mycobacteroides abscessus subsp. bolletii 50594 (Prokaryotes > Bacteria > Actinomycetota > Mycobacteroides)
Projected from a reference pathway through KEGG orthologs, so not all of it need apply to this organism.

## Reaction sequence 1
Step 1: alpha-D-Glucose => alpha-D-Glucose 6-phosphate. Polyphosphate + alpha-D-Glucose <=> Polyphosphate + alpha-D-Glucose 6-phosphate (R02189, EC 2.7.1.63). Catalysed by polyphosphate glucokinase: MASS_2944.
Step 2: alpha-D-Glucose 6-phosphate <=> D-Fructose 6-phosphate (R13199, EC 5.3.1.9). Catalysed by glucose-6-phosphate isomerase: pgi (MASS_1043).
Step 3: D-Fructose 6-phosphate => D-Fructose 1,6-bisphosphate. ATP + D-Fructose 6-phosphate <=> ADP + D-Fructose 1,6-bisphosphate (R00756, EC 2.7.1.11). Catalysed by ATP-dependent phosphofructokinase / diphosphate-dependent phosphofructokinase: MASS_3274.
Step 4: D-Fructose 1,6-bisphosphate <=> Glycerone phosphate + D-Glyceraldehyde 3-phosphate (R01068, EC 4.1.2.13). Catalysed by fructose-bisphosphate aldolase, class II: MASS_4291.
Step 5: Glycerone phosphate <=> D-Glyceraldehyde 3-phosphate. D-Glyceraldehyde 3-phosphate <=> Glycerone phosphate (R01015, EC 5.3.1.1). Catalysed by triosephosphate isomerase (TIM): MASS_2717.
Step 6: D-Glyceraldehyde 3-phosphate <=> 3-Phospho-D-glyceroyl phosphate. D-Glyceraldehyde 3-phosphate + Orthophosphate + NAD+ <=> 3-Phospho-D-glyceroyl phosphate + NADH + H+ (R01061, EC 1.2.1.12). Catalysed by glyceraldehyde 3-phosphate dehydrogenase (phosphorylating): MASS_2719.
Step 7: 3-Phospho-D-glyceroyl phosphate <=> 3-Phospho-D-glycerate. ATP + 3-Phospho-D-glycerate <=> ADP + 3-Phospho-D-glyceroyl phosphate (R01512, EC 2.7.2.3). Catalysed by phosphoglycerate kinase: MASS_2718.
Step 8: 3-Phospho-D-glycerate <=> 2-Phospho-D-glycerate. 2-Phospho-D-glycerate <=> 3-Phospho-D-glycerate (R01518, EC 5.4.2.11). Catalysed by 2,3-bisphosphoglycerate-dependent phosphoglycerate mutase: MASS_4060.
Step 9: 2-Phospho-D-glycerate <=> Phosphoenolpyruvate. 2-Phospho-D-glycerate <=> Phosphoenolpyruvate + H2O (R00658, EC 4.2.1.11). Catalysed by enolase 1/2/3: MASS_0309, MASS_1162.
Step 10: Phosphoenolpyruvate => Pyruvate. ATP + Pyruvate <=> ADP + Phosphoenolpyruvate (R00200, EC 2.7.1.40). Catalysed by pyruvate kinase: MASS_2596.

## Reaction sequence 2
Step 1: Oxaloacetate => Phosphoenolpyruvate. GTP + Oxaloacetate <=> GDP + Phosphoenolpyruvate + CO2 (R00431, EC 4.1.1.32). Catalysed by phosphoenolpyruvate carboxykinase (GTP): MASS_4523. Alternatively: ITP + Oxaloacetate <=> IDP + Phosphoenolpyruvate + CO2 (R00726, EC 4.1.1.32). Catalysed by phosphoenolpyruvate carboxykinase (GTP): MASS_4523.
Step 2: Phosphoenolpyruvate <=> 2-Phospho-D-glycerate. Reaction R00658 (MASS_0309, MASS_1162), as in step 9 of reaction sequence 1.
Step 3: 2-Phospho-D-glycerate <=> 3-Phospho-D-glycerate. Reaction R01518 (MASS_4060), as in step 8 of reaction sequence 1.
Step 4: 3-Phospho-D-glycerate <=> 3-Phospho-D-glyceroyl phosphate. Reaction R01512 (MASS_2718), as in step 7 of reaction sequence 1.
Step 5: 3-Phospho-D-glyceroyl phosphate <=> D-Glyceraldehyde 3-phosphate. Reaction R01061 (MASS_2719), as in step 6 of reaction sequence 1.
Step 6: D-Glyceraldehyde 3-phosphate <=> Glycerone phosphate. Reaction R01015 (MASS_2717), as in step 5 of reaction sequence 1.
Step 7: Glycerone phosphate + D-Glyceraldehyde 3-phosphate <=> D-Fructose 1,6-bisphosphate. Reaction R01068 (MASS_4291), as in step 4 of reaction sequence 1.
Step 8: D-Fructose 1,6-bisphosphate => D-Fructose 6-phosphate. D-Fructose 1,6-bisphosphate + H2O <=> D-Fructose 6-phosphate + Orthophosphate (R00762, EC 3.1.3.11). Catalysed by fructose-1,6-bisphosphatase II: glpX (MASS_1249); fructose-bisphosphatase: MASS_3563.

## Reaction sequence 3
Step 1: Pyruvate + Thiamin diphosphate => 2-(alpha-Hydroxyethyl)thiamine diphosphate. Pyruvate + Thiamin diphosphate <=> 2-(alpha-Hydroxyethyl)thiamine diphosphate + CO2 (R00014, EC 1.2.4.1). Catalysed by pyruvate dehydrogenase E1 component: aceE (MASS_1871).
Step 2: 2-(alpha-Hydroxyethyl)thiamine diphosphate + Enzyme N6-(lipoyl)lysine <=> [Dihydrolipoyllysine-residue acetyltransferase] S-acetyldihydrolipoyllysine + Thiamin diphosphate (R03270, EC 1.2.4.1). Catalysed by pyruvate dehydrogenase E1 component: aceE.
Step 3: [Dihydrolipoyllysine-residue acetyltransferase] S-acetyldihydrolipoyllysine <=> Acetyl-CoA + Enzyme N6-(dihydrolipoyl)lysine. Acetyl-CoA + Enzyme N6-(dihydrolipoyl)lysine <=> CoA + [Dihydrolipoyllysine-residue acetyltransferase] S-acetyldihydrolipoyllysine (R02569, EC 2.3.1.12). Catalysed by pyruvate dehydrogenase E2 component (dihydrolipoyllysine-residue acetyltransferase): MASS_1933.
* Alternative to steps 1-3: Pyruvate => Acetyl-CoA. Pyruvate + CoA + NAD+ <=> Acetyl-CoA + CO2 + NADH + H+ (R00209, EC 1.2.1.104). Catalysed by pyruvate dehydrogenase E1 component: aceE; dihydrolipoyl dehydrogenase: MASS_4126; pyruvate dehydrogenase E2 component (dihydrolipoyllysine-residue acetyltransferase): MASS_1933. Alternatively: 2 Reduced ferredoxin + Acetyl-CoA + CO2 + 2 H+ <=> 2 Oxidized ferredoxin + Pyruvate + CoA (R01196, EC 1.2.7.11). Catalysed by 2-oxoglutarate/2-oxoacid ferredoxin oxidoreductase subunit alpha: MASS_1690; 2-oxoglutarate/2-oxoacid ferredoxin oxidoreductase subunit beta: MASS_1691.
Step 4: Enzyme N6-(dihydrolipoyl)lysine <=> Enzyme N6-(lipoyl)lysine. Enzyme N6-(dihydrolipoyl)lysine + NAD+ <=> Enzyme N6-(lipoyl)lysine + NADH + H+ (R07618, EC 1.8.1.4). Catalysed by dihydrolipoyl dehydrogenase: MASS_4126.

## Further reactions
* beta-D-Glucose => beta-D-Glucose 6-phosphate. Polyphosphate + beta-D-Glucose <=> Polyphosphate + beta-D-Glucose 6-phosphate (R02187, EC 2.7.1.63). Catalysed by polyphosphate glucokinase: MASS_2944.
* alpha-D-Glucose 6-phosphate <=> beta-D-Glucose 6-phosphate (R02739, EC 5.3.1.9). Catalysed by glucose-6-phosphate isomerase: pgi.
* alpha-D-Glucose 6-phosphate <=> beta-D-Fructose 6-phosphate (R02740, EC 5.3.1.9). Catalysed by glucose-6-phosphate isomerase: pgi.
* D-Fructose 6-phosphate <=> D-Fructose 1,6-bisphosphate. Diphosphate + D-Fructose 6-phosphate <=> Orthophosphate + D-Fructose 1,6-bisphosphate (R00764, EC 2.7.1.90). Catalysed by ATP-dependent phosphofructokinase / diphosphate-dependent phosphofructokinase: MASS_3274.
* Acetate => Acetyl-CoA. ATP + Acetate + CoA <=> AMP + Diphosphate + Acetyl-CoA (R00235, EC 6.2.1.1). Catalysed by acetyl-CoA synthetase: MASS_0433.
* Acetaldehyde <=> Acetate. Acetaldehyde + NAD+ + H2O <=> Acetate + NADH + H+ (R00710, EC 1.2.1.3). Catalysed by aldehyde dehydrogenase (NAD+): MASS_1216, MASS_4511, MASS_4632, MASS_4814.
* Acetaldehyde <=> Acetate. Acetaldehyde + NADP+ + H2O <=> Acetate + NADPH + H+ (R00711, EC 1.2.1.-). Catalysed by aldehyde dehydrogenase: MASS_0956, MASS_2732.
* Ethanol <=> Acetaldehyde. Ethanol + NADP+ <=> Acetaldehyde + NADPH + H+ (R00746, EC 1.1.1.2). Catalysed by alcohol dehydrogenase (NADP+): MASS_3341.
* Ethanol <=> Acetaldehyde. Ethanol + NAD+ <=> Acetaldehyde + NADH + H+ (R00754, EC 1.1.1.1). Catalysed by S-(hydroxymethyl)glutathione dehydrogenase / alcohol dehydrogenase: MASS_4587; alcohol dehydrogenase, propanol-preferring: MASS_2503.
* D-Glucose 1-phosphate <=> alpha-D-Glucose 6-phosphate (R00959, EC 5.4.2.2). Catalysed by phosphoglucomutase: MASS_3479.

The pathway described above: Glycolysis / Gluconeogenesis - Mycobacteroides abscessus subsp. bolletii 50594
KEGG pathway mabb00010
Class: Metabolism > Carbohydrate metabolism

Glycolysis is the process of converting glucose into pyruvate and generating small amounts of ATP (energy) and NADH (reducing power). It is a central pathway that produces important precursor metabolites: six-carbon compounds of glucose-6P and fructose-6P and three-carbon compounds of glycerone-P, glyceraldehyde-3P, glycerate-3P, phosphoenolpyruvate, and pyruvate. Acetyl-CoA, another important precursor metabolite, is produced by oxidative decarboxylation of pyruvate. When the enzyme genes of this pathway are examined in completely sequenced genomes, the reaction steps of three-carbon compounds from glycerone-P to pyruvate form a conserved core module, which is found in almost all organisms and which sometimes contains operon structures in bacterial genomes. Gluconeogenesis is a synthesis pathway of glucose from noncarbohydrate precursors. It is essentially a reversal of glycolysis with minor variations of alternative paths.

## Modules complete in this genome
* Glycolysis, core module involving three-carbon compounds (M00002)
* Gluconeogenesis, oxaloacetate => fructose-6P (M00003)
* Glycolysis (Embden-Meyerhof pathway), glucose => pyruvate (M00001)
* Pyruvate oxidation, pyruvate => acetyl-CoA (M00307)
